Metabolic pathways - Erythrobacter sp. THAF29 (part 3 of 7)
KEGG pathway erf01100
Organism: Erythrobacter sp. THAF29 (Prokaryotes > Bacteria > Alphaproteobacteria > Erythrobacter)
Genes are placed on KEGG's reference pathway by orthology. The organism may not use every step.

## Tyrosine biosynthesis, chorismate => arogenate => tyrosine (module M00040, complete in this genome)
1) Chorismate <=> Prephenate. Reaction R01715 (tyrA), as in step 1 of module M00024.
2) Prephenate <=> L-Arogenate. Oxaloacetate + L-Arogenate <=> L-Aspartate + Prephenate (R01731, EC 2.6.1.57). Catalysed by aromatic-amino-acid transaminase: aspC.
3) L-Arogenate <=> L-Tyrosine. L-Arogenate + NAD+ <=> L-Tyrosine + CO2 + NADH + H+ (R00732, EC 1.3.1.43). Catalysed by cyclohexadieny/prephenate dehydrogenase: FIU90_04160.

## Proline biosynthesis, glutamate => proline (module M00015, complete in this genome)
1) L-Glutamate <=> L-Glutamyl 5-phosphate. ATP + L-Glutamate <=> ADP + L-Glutamyl 5-phosphate (R00239, EC 2.7.2.11). Catalysed by glutamate 5-kinase: proB (FIU90_05975).
2) L-Glutamyl 5-phosphate <=> L-Glutamate 5-semialdehyde. L-Glutamate 5-semialdehyde + Orthophosphate + NADP+ <=> L-Glutamyl 5-phosphate + NADPH + H+ (R03313, EC 1.2.1.41). Catalysed by glutamate-5-semialdehyde dehydrogenase: proA (FIU90_02130).
3) L-Glutamate 5-semialdehyde <=> (S)-1-Pyrroline-5-carboxylate. L-Glutamate 5-semialdehyde <=> (S)-1-Pyrroline-5-carboxylate + H2O (R03314). Non-enzymatic.
4) (S)-1-Pyrroline-5-carboxylate <=> L-Proline. L-Proline + NADP+ <=> (S)-1-Pyrroline-5-carboxylate + NADPH + H+ (R01251, EC 1.5.1.2). Catalysed by pyrroline-5-carboxylate reductase: proC (FIU90_05950).

## Phosphatidylethanolamine (PE) biosynthesis, PA => PS => PE (module M00093, complete in this genome)
1) Phosphatidate <=> CDP-diacylglycerol. CTP + Phosphatidate <=> Diphosphate + CDP-diacylglycerol (R01799, EC 2.7.7.41). Catalysed by phosphatidate cytidylyltransferase: cdsA (FIU90_07835).
2) CDP-diacylglycerol <=> Phosphatidylserine. CDP-diacylglycerol + L-Serine <=> CMP + Phosphatidylserine (R01800, EC 2.7.8.8). Catalysed by CDP-diacylglycerol---serine O-phosphatidyltransferase: FIU90_07795.
3) Phosphatidylserine <=> Phosphatidylethanolamine. Phosphatidylserine <=> Phosphatidylethanolamine + CO2 (R02055, EC 4.1.1.65). Catalysed by phosphatidylserine decarboxylase: FIU90_07790.

## Arginine biosynthesis, ornithine => arginine (module M00844, complete in this genome)
1) Carbamoyl phosphate + L-Ornithine <=> L-Citrulline. Carbamoyl phosphate + L-Ornithine <=> Orthophosphate + L-Citrulline (R01398, EC 2.1.3.3). Catalysed by ornithine carbamoyltransferase: argF (FIU90_01240).
2) L-Citrulline + L-Aspartate <=> N-(L-Arginino)succinate. ATP + L-Citrulline + L-Aspartate <=> AMP + Diphosphate + N-(L-Arginino)succinate (R01954, EC 6.3.4.5). Catalysed by argininosuccinate synthase: argG (FIU90_11780).
3) N-(L-Arginino)succinate <=> L-Arginine + Fumarate. N-(L-Arginino)succinate <=> Fumarate + L-Arginine (R01086, EC 4.3.2.1). Catalysed by argininosuccinate lyase: argH1 (FIU90_06145).

## GDP-Man biosynthesis, Fru-6P => GDP-Man (module M01000, complete in this genome)
1) D-Fructose 6-phosphate <=> D-Mannose 6-phosphate. D-Mannose 6-phosphate <=> D-Fructose 6-phosphate (R00772, EC 5.3.1.8). Catalysed by mannose-6-phosphate isomerase: gmuF (FIU90_04330).
2) D-Mannose 6-phosphate <=> D-Mannose 1-phosphate (R01818, EC 5.4.2.8). Catalysed by phosphomannomutase: algC (FIU90_01445).
3) D-Mannose 1-phosphate <=> GDP-mannose. GTP + D-Mannose 1-phosphate <=> Diphosphate + GDP-mannose (R00885, EC 2.7.7.13). Catalysed by mannose-1-phosphate guanylyltransferase: algA (FIU90_04325).

## Cysteine biosynthesis, serine => cysteine (module M00021, complete in this genome)
1) L-Serine <=> O-Acetyl-L-serine. L-Serine + Acetyl-CoA <=> O-Acetyl-L-serine + CoA (R00586, EC 2.3.1.30). Catalysed by serine O-acetyltransferase: cysE (FIU90_12690).
2) O-Acetyl-L-serine + Hydrogen sulfide <=> L-Cysteine. O-Acetyl-L-serine + Hydrogen sulfide <=> L-Cysteine + Acetate (R00897, EC 2.5.1.47). Catalysed by cysteine synthase: cysK1 (FIU90_05845), cysK2 (FIU90_09960).

## Glutathione biosynthesis, glutamate => glutathione (module M00118, complete in this genome)
1) L-Glutamate <=> gamma-L-Glutamyl-L-cysteine. ATP + L-Glutamate + L-Cysteine <=> ADP + Orthophosphate + gamma-L-Glutamyl-L-cysteine (R00894, EC 6.3.2.2). Catalysed by glutamate---cysteine ligase: gshA (FIU90_07035).
2) gamma-L-Glutamyl-L-cysteine <=> Glutathione. ATP + gamma-L-Glutamyl-L-cysteine + Glycine <=> ADP + Orthophosphate + Glutathione (R00497, EC 6.3.2.3). Catalysed by glutathione synthase: gshB (FIU90_10050).

## UDP-Gal biosynthesis, Gal => UDP-Gal (module M00554, complete in this genome)
1) alpha-D-Galactose <=> alpha-D-Galactose 1-phosphate. ATP + alpha-D-Galactose <=> ADP + alpha-D-Galactose 1-phosphate (R01092, EC 2.7.1.6). Catalysed by galactokinase: galK (FIU90_13460).
2) alpha-D-Galactose 1-phosphate <=> UDP-alpha-D-galactose. UDP-glucose + alpha-D-Galactose 1-phosphate <=> D-Glucose 1-phosphate + UDP-alpha-D-galactose (R00955, EC 2.7.7.12). Catalysed by UDPglucose--hexose-1-phosphate uridylyltransferase: galT (FIU90_13455).

## CAM (Crassulacean acid metabolism), light (module M00169, complete in this genome)
1) (S)-Malate <=> Pyruvate + CO2. (S)-Malate + NADP+ <=> Pyruvate + CO2 + NADPH + H+ (R00216, EC 1.1.1.40). Catalysed by malate dehydrogenase (oxaloacetate-decarboxylating)(NADP+): tme (FIU90_01005).
2) Pyruvate <=> Phosphoenolpyruvate. ATP + Pyruvate + Orthophosphate <=> AMP + Phosphoenolpyruvate + Diphosphate (R00206, EC 2.7.9.1). Catalysed by pyruvate, orthophosphate dikinase: ppdK (FIU90_09925).

## Proline degradation, proline => glutamate (module M00970, complete in this genome)
1) L-Proline <=> (S)-1-Pyrroline-5-carboxylate. L-Proline + Quinone <=> (S)-1-Pyrroline-5-carboxylate + Hydroquinone (R01253, EC 1.5.5.2). Catalysed by proline dehydrogenase: fadM1 (FIU90_07275); RHH-type transcriptional regulator, proline utilization regulon repressor / proline dehydrogenase / delta 1-pyrroline-5-carboxylate dehydrogenase: putA (FIU90_03840).
2) (S)-1-Pyrroline-5-carboxylate <=> L-Glutamate 5-semialdehyde. L-Glutamate 5-semialdehyde <=> (S)-1-Pyrroline-5-carboxylate + H2O (R03314). Non-enzymatic.
3) L-Glutamate 5-semialdehyde <=> L-Glutamate. L-Glutamate 5-semialdehyde + NADP+ + H2O <=> L-Glutamate + NADPH + H+ (R13148, EC 1.2.1.88). Catalysed by RHH-type transcriptional regulator, proline utilization regulon repressor / proline dehydrogenase / delta 1-pyrroline-5-carboxylate dehydrogenase: putA.

## GDP-L-Fuc biosynthesis, GDP-Man => GDP-L-Fuc (module M01016, complete in this genome)
1) GDP-mannose <=> GDP-4-dehydro-6-deoxy-D-mannose. GDP-mannose <=> GDP-4-dehydro-6-deoxy-D-mannose + H2O (R00888, EC 4.2.1.47). Catalysed by GDPmannose 4,6-dehydratase: gmd1 (FIU90_02000), gmd2 (FIU90_02070).
2) GDP-4-dehydro-6-deoxy-D-mannose <=> GDP-L-fucose. GDP-L-fucose + NADP+ <=> GDP-4-dehydro-6-deoxy-D-mannose + NADPH + H+ (R05692, EC 1.1.1.271). Catalysed by GDP-L-fucose synthase: fcl (FIU90_01940).

## UDP-GlcA/GalA biosynthesis, UDP-Glc => UDP-GlcA => UDP-GalA (module M00999, complete in this genome)
1) UDP-glucose <=> UDP-glucuronate. UDP-glucose + H2O + 2 NAD+ <=> UDP-glucuronate + 2 NADH + 2 H+ (R00286, EC 1.1.1.22). Catalysed by UDPglucose 6-dehydrogenase: ywqF (FIU90_02010).
2) UDP-glucuronate <=> UDP-D-galacturonate (R01385, EC 5.1.3.6). Catalysed by UDP-glucuronate 4-epimerase: rfbB (FIU90_02080).

## UDP-ManNAcA biosynthesis, UDP-GlcNAc => UDP-ManNAcA (module M01014, complete in this genome)
1) UDP-N-acetyl-alpha-D-glucosamine <=> UDP-N-acetyl-D-mannosamine (R00420, EC 5.1.3.14). Catalysed by UDP-N-acetylglucosamine 2-epimerase (non-hydrolysing): wecB (FIU90_00280).
2) UDP-N-acetyl-D-mannosamine <=> UDP-N-acetyl-D-mannosaminouronate. UDP-N-acetyl-D-mannosamine + 2 NAD+ + H2O <=> UDP-N-acetyl-D-mannosaminouronate + 2 NADH + 2 H+ (R03317, EC 1.1.1.336). Catalysed by UDP-N-acetyl-D-mannosaminuronic acid dehydrogenase: wbpA (FIU90_00275).

## beta-Oxidation (module M00087, partly present)
1) Palmitoyl-CoA <=> trans-Hexadec-2-enoyl-CoA. Palmitoyl-CoA + FAD <=> trans-Hexadec-2-enoyl-CoA + FADH2 (R01279, EC 1.3.8.7, 1.3.8.8). Catalysed by acyl-CoA dehydrogenase: mmgC2 (FIU90_03870), FIU90_10425, mmgC7 (FIU90_13755), acrC3 (FIU90_14600); long-chain-acyl-CoA dehydrogenase: mmgC3 (FIU90_04490).
2) trans-Hexadec-2-enoyl-CoA <=> (S)-3-Hydroxyhexadecanoyl-CoA. (S)-3-Hydroxyhexadecanoyl-CoA <=> trans-Hexadec-2-enoyl-CoA + H2O (R04738, EC 4.2.1.17). Catalysed by enoyl-CoA hydratase: echA6 (FIU90_14910).
3) (S)-3-Hydroxyhexadecanoyl-CoA <=> 3-Oxopalmitoyl-CoA. Reaction R04737. No gene is listed for this step.
4) 3-Oxopalmitoyl-CoA <=> Tetradecanoyl-CoA + Acetyl-CoA. Tetradecanoyl-CoA + Acetyl-CoA <=> CoA + 3-Oxopalmitoyl-CoA (R03991, EC 2.3.1.16). Catalysed by acetyl-CoA acyltransferase: fadA1 (FIU90_03240), fadA3 (FIU90_05600).
5) Tetradecanoyl-CoA <=> trans-Tetradec-2-enoyl-CoA. Tetradecanoyl-CoA + FAD <=> trans-Tetradec-2-enoyl-CoA + FADH2 (R03990, EC 1.3.8.7, 1.3.8.8). Catalysed by acyl-CoA dehydrogenase: mmgC2, FIU90_10425, mmgC7, acrC3; long-chain-acyl-CoA dehydrogenase: mmgC3.
6) trans-Tetradec-2-enoyl-CoA <=> (S)-3-Hydroxytetradecanoyl-CoA. (S)-3-Hydroxytetradecanoyl-CoA <=> trans-Tetradec-2-enoyl-CoA + H2O (R04740, EC 4.2.1.17). Catalysed by enoyl-CoA hydratase: echA6.
7) (S)-3-Hydroxytetradecanoyl-CoA <=> 3-Oxotetradecanoyl-CoA. Reaction R04739. No gene is listed for this step.
8) 3-Oxotetradecanoyl-CoA <=> Lauroyl-CoA + Acetyl-CoA. Lauroyl-CoA + Acetyl-CoA <=> CoA + 3-Oxotetradecanoyl-CoA (R03858, EC 2.3.1.16). Catalysed by acetyl-CoA acyltransferase: fadA1, fadA3.
9) Lauroyl-CoA <=> 2-trans-Dodecenoyl-CoA. Lauroyl-CoA + FAD <=> 2-trans-Dodecenoyl-CoA + FADH2 (R03857, EC 1.3.8.7, 1.3.8.8). Catalysed by acyl-CoA dehydrogenase: mmgC2, FIU90_10425, mmgC7, acrC3; long-chain-acyl-CoA dehydrogenase: mmgC3.
10) 2-trans-Dodecenoyl-CoA <=> (S)-3-Hydroxydodecanoyl-CoA. (S)-3-Hydroxydodecanoyl-CoA <=> 2-trans-Dodecenoyl-CoA + H2O (R04170, EC 4.2.1.17). Catalysed by enoyl-CoA hydratase: echA6.
11) (S)-3-Hydroxydodecanoyl-CoA <=> 3-Oxododecanoyl-CoA. Reaction R04741. No gene is listed for this step.
12) 3-Oxododecanoyl-CoA <=> Decanoyl-CoA + Acetyl-CoA. Decanoyl-CoA + Acetyl-CoA <=> CoA + 3-Oxododecanoyl-CoA (R04742, EC 2.3.1.16). Catalysed by acetyl-CoA acyltransferase: fadA1, fadA3.
13) Decanoyl-CoA <=> trans-Dec-2-enoyl-CoA. Decanoyl-CoA + FAD <=> trans-Dec-2-enoyl-CoA + FADH2 (R04754, EC 1.3.8.7, 1.3.8.8). Catalysed by acyl-CoA dehydrogenase: mmgC2, FIU90_10425, mmgC7, acrC3; long-chain-acyl-CoA dehydrogenase: mmgC3.
14) trans-Dec-2-enoyl-CoA <=> (S)-Hydroxydecanoyl-CoA. (S)-Hydroxydecanoyl-CoA <=> trans-Dec-2-enoyl-CoA + H2O (R04744, EC 4.2.1.17). Catalysed by enoyl-CoA hydratase: echA6.
15) (S)-Hydroxydecanoyl-CoA <=> 3-Oxodecanoyl-CoA. Reaction R04743. No gene is listed for this step.
16) 3-Oxodecanoyl-CoA <=> Octanoyl-CoA + Acetyl-CoA. Octanoyl-CoA + Acetyl-CoA <=> CoA + 3-Oxodecanoyl-CoA (R03778, EC 2.3.1.16). Catalysed by acetyl-CoA acyltransferase: fadA1, fadA3.
17) Octanoyl-CoA <=> trans-Oct-2-enoyl-CoA. Octanoyl-CoA + FAD <=> trans-Oct-2-enoyl-CoA + FADH2 (R03777, EC 1.3.8.7, 1.3.8.8). Catalysed by acyl-CoA dehydrogenase: mmgC2, FIU90_10425, mmgC7, acrC3; long-chain-acyl-CoA dehydrogenase: mmgC3.
18) trans-Oct-2-enoyl-CoA <=> (S)-3-Hydroxyoctanoyl-CoA. (S)-3-Hydroxyoctanoyl-CoA <=> trans-Oct-2-enoyl-CoA + H2O (R04746, EC 4.2.1.17). Catalysed by enoyl-CoA hydratase: echA6.
19) (S)-3-Hydroxyoctanoyl-CoA <=> 3-Oxooctanoyl-CoA. Reaction R04745. No gene is listed for this step.
20) 3-Oxooctanoyl-CoA <=> Hexanoyl-CoA + Acetyl-CoA. Hexanoyl-CoA + Acetyl-CoA <=> CoA + 3-Oxooctanoyl-CoA (R04747, EC 2.3.1.16). Catalysed by acetyl-CoA acyltransferase: fadA1, fadA3.
21) Hexanoyl-CoA <=> trans-Hex-2-enoyl-CoA. Hexanoyl-CoA + FAD <=> trans-Hex-2-enoyl-CoA + FADH2 (R04751, EC 1.3.8.7, 1.3.8.8). Catalysed by acyl-CoA dehydrogenase: mmgC2, FIU90_10425, mmgC7, acrC3; long-chain-acyl-CoA dehydrogenase: mmgC3.
22) trans-Hex-2-enoyl-CoA <=> (S)-Hydroxyhexanoyl-CoA. (S)-Hydroxyhexanoyl-CoA <=> trans-Hex-2-enoyl-CoA + H2O (R04749, EC 4.2.1.17). Catalysed by enoyl-CoA hydratase: echA6.
23) (S)-Hydroxyhexanoyl-CoA <=> 3-Oxohexanoyl-CoA. Reaction R04748. No gene is listed for this step.
24) 3-Oxohexanoyl-CoA <=> Butanoyl-CoA + Acetyl-CoA. Acetyl-CoA + Butanoyl-CoA <=> CoA + 3-Oxohexanoyl-CoA (R01177, EC 2.3.1.16, 2.3.1.9). Catalysed by acetyl-CoA C-acetyltransferase: fadA1, FIU90_03315, fadA2 (FIU90_04500), FIU90_04505, fadA3, thlA (FIU90_10695).
25) Butanoyl-CoA <=> Crotonoyl-CoA. Butanoyl-CoA + FAD <=> FADH2 + Crotonoyl-CoA (R01175, EC 1.3.8.7). Catalysed by acyl-CoA dehydrogenase: mmgC2, FIU90_10425, mmgC7, acrC3.
26) Crotonoyl-CoA <=> (S)-3-Hydroxybutanoyl-CoA. (S)-3-Hydroxybutanoyl-CoA <=> Crotonoyl-CoA + H2O (R03026, EC 4.2.1.150, 4.2.1.17). Catalysed by enoyl-CoA hydratase: echA6; short-chain-enoyl-CoA hydratase: echA3 (FIU90_08105), echA4 (FIU90_08715).
27) (S)-3-Hydroxybutanoyl-CoA <=> Acetoacetyl-CoA. Reaction R01975. No gene is listed for this step.
28) Acetoacetyl-CoA <=> Acetyl-CoA. 2 Acetyl-CoA <=> CoA + Acetoacetyl-CoA (R00238, EC 2.3.1.16, 2.3.1.9). Catalysed by acetyl-CoA C-acetyltransferase: fadA1, FIU90_03315, fadA2, FIU90_04505, fadA3, thlA.

## Reductive pentose phosphate cycle (Calvin cycle) (module M00165, partly present)
1) CO2 + D-Ribulose 1,5-bisphosphate <=> 3-Phospho-D-glycerate. Reaction R00024. No gene is listed for this step.
2) 3-Phospho-D-glycerate <=> 3-Phospho-D-glyceroyl phosphate. Reaction R01512 (pgk), as in step 4 of module M00003.
3) 3-Phospho-D-glyceroyl phosphate <=> D-Glyceraldehyde 3-phosphate. Reaction R01061 (gap), as in step 5 of module M00003.
4) D-Glyceraldehyde 3-phosphate <=> Glycerone phosphate. Reaction R01015 (tpiA), as in step 6 of module M00003.
5) D-Glyceraldehyde 3-phosphate + Glycerone phosphate <=> D-Fructose 1,6-bisphosphate. Reaction R01068 (fda), as in step 7 of module M00003.
6) D-Fructose 1,6-bisphosphate <=> D-Fructose 6-phosphate. Reaction R00762 (glpX), as in step 8 of module M00003.
7) D-Fructose 6-phosphate + D-Glyceraldehyde 3-phosphate <=> D-Erythrose 4-phosphate + D-Xylulose 5-phosphate. Reaction R01067 (tktA), as in step 1 of module M00007.
8) D-Erythrose 4-phosphate + Glycerone phosphate <=> Sedoheptulose 1,7-bisphosphate. Sedoheptulose 1,7-bisphosphate <=> Glycerone phosphate + D-Erythrose 4-phosphate (R01829, EC 4.1.2.13). Catalysed by fructose-bisphosphate aldolase, class I: fda.
9) From the product of step 7: D-Erythrose 4-phosphate + D-Fructose 6-phosphate <=> Sedoheptulose 7-phosphate + D-Glyceraldehyde 3-phosphate. Reaction R08575 (tal), as in step 2 of module M00007.
10) From the product of step 8: Sedoheptulose 1,7-bisphosphate <=> Sedoheptulose 7-phosphate. Sedoheptulose 1,7-bisphosphate + H2O <=> Sedoheptulose 7-phosphate + Orthophosphate (R01845, EC 3.1.3.11, 3.1.3.37). Catalysed by fructose-1,6-bisphosphatase II / sedoheptulose-1,7-bisphosphatase: glpX.
11) Sedoheptulose 7-phosphate + D-Glyceraldehyde 3-phosphate <=> D-Ribose 5-phosphate + D-Xylulose 5-phosphate. Reaction R01641 (tktA), as in step 3 of module M00007.
12) D-Ribose 5-phosphate <=> D-Ribulose 5-phosphate. Reaction R01056 (ywlF), as in step 5 of module M00007.
13) From the product of step 11: D-Xylulose 5-phosphate <=> D-Ribulose 5-phosphate. Reaction R01529 (rpe), as in step 4 of module M00007.
14) D-Ribulose 5-phosphate <=> D-Ribulose 1,5-bisphosphate. Reaction R01523. No gene is listed for this step.

## Pentose phosphate pathway (Pentose phosphate cycle) (module M00004, partly present)
1) beta-D-Glucose 6-phosphate <=> D-Glucono-1,5-lactone 6-phosphate. Reaction R02736 (zwf), as in step 1 of module M00008. Alternatively: beta-D-Glucose 6-phosphate + NAD+ <=> D-Glucono-1,5-lactone 6-phosphate + NADH + H+ (R10907, EC 1.1.1.363). Catalysed by glucose-6-phosphate 1-dehydrogenase: zwf.
2) D-Glucono-1,5-lactone 6-phosphate <=> 6-Phospho-D-gluconate. Reaction R02035 (pgl), as in step 2 of module M00008.
3) 6-Phospho-D-gluconate <=> D-Ribulose 5-phosphate. Reaction R01528 or R10221. No gene is listed for this step.
4) D-Ribulose 5-phosphate <=> D-Xylulose 5-phosphate. Reaction R01529 (rpe), as in step 4 of module M00007.
5) From the product of step 3: D-Ribulose 5-phosphate <=> D-Ribose 5-phosphate. Reaction R01056 (ywlF), as in step 5 of module M00007.
6) D-Ribose 5-phosphate + D-Xylulose 5-phosphate <=> Sedoheptulose 7-phosphate + D-Glyceraldehyde 3-phosphate. Reaction R01641 (tktA), as in step 3 of module M00007.
7) Sedoheptulose 7-phosphate + D-Glyceraldehyde 3-phosphate <=> D-Erythrose 4-phosphate + D-Fructose 6-phosphate. Reaction R08575 (tal), as in step 2 of module M00007.
8) D-Erythrose 4-phosphate + D-Xylulose 5-phosphate <=> D-Fructose 6-phosphate + D-Glyceraldehyde 3-phosphate. Reaction R01067 (tktA), as in step 1 of module M00007.
9) D-Fructose 6-phosphate <=> alpha-D-Glucose 6-phosphate. alpha-D-Glucose 6-phosphate <=> D-Fructose 6-phosphate (R13199, EC 5.3.1.9). Catalysed by glucose-6-phosphate isomerase: pgi (FIU90_08795).
10) alpha-D-Glucose 6-phosphate <=> beta-D-Glucose 6-phosphate (R02739, EC 5.3.1.9). Catalysed by glucose-6-phosphate isomerase: pgi.

## 3-Hydroxypropionate bi-cycle (module M00376, partly present)
1) Acetyl-CoA <=> Malonyl-CoA. Reaction R00742 (accC, accA2, accD2, accB), as in step 1 of module M00082.
2) Malonyl-CoA <=> 3-Oxopropanoate. Reaction R00740. No gene is listed for this step.
3) 3-Oxopropanoate <=> 3-Hydroxypropanoate. 3-Hydroxypropanoate + NADP+ <=> 3-Oxopropanoate + NADPH + H+ (R09289, EC 1.1.1.-). Catalysed by 3-hydroxypropanoate dehydrogenase: rutE (FIU90_12320).
4) 3-Hydroxypropanoate <=> 3-Hydroxypropionyl-CoA. Reaction R09286. No gene is listed for this step.
5) 3-Hydroxypropionyl-CoA <=> Propenoyl-CoA. 3-Hydroxypropionyl-CoA <=> Propenoyl-CoA + H2O (R03045, EC 4.2.1.17). Catalysed by enoyl-CoA hydratase: echA6.
6) Propenoyl-CoA <=> Propanoyl-CoA. Reaction R00919. No gene is listed for this step.
7) Propanoyl-CoA <=> (S)-Methylmalonyl-CoA. ATP + Propanoyl-CoA + HCO3- <=> ADP + Orthophosphate + (S)-Methylmalonyl-CoA (R01859, EC 6.4.1.3). Catalysed by propionyl-CoA carboxylase beta subunit: accD1 (FIU90_08830).
8) (S)-Methylmalonyl-CoA <=> (R)-Methylmalonyl-CoA. (R)-Methylmalonyl-CoA <=> (S)-Methylmalonyl-CoA (R02765, EC 5.1.99.1). Catalysed by methylmalonyl-CoA/ethylmalonyl-CoA epimerase: FIU90_08835.
9) (R)-Methylmalonyl-CoA <=> Succinyl-CoA (R00833, EC 5.4.99.2). Catalysed by methylmalonyl-CoA mutase: scpA2 (FIU90_08845).
10) Succinyl-CoA <=> Succinate. Reaction R00406. No gene is listed for this step.
11) Succinate <=> Fumarate. Reaction R02164 (sdhA, sdhB, FIU90_11110, sdhD), as in step 8 of module M00009.
12) Fumarate <=> (S)-Malate. Reaction R01082 (fumC), as in step 9 of module M00009.
13) (S)-Malate <=> L-Malyl-CoA. Reaction R00406. No gene is listed for this step.
14) L-Malyl-CoA <=> Acetyl-CoA + Glyoxylate. Reaction R00473. No gene is listed for this step.
15) From the product of step 6: Propanoyl-CoA <=> L-erythro-3-Methylmalyl-CoA. Reaction R00934. No gene is listed for this step.
16) L-erythro-3-Methylmalyl-CoA <=> 2-Methylfumaryl-CoA. Reaction R05076. No gene is listed for this step.
17) 2-Methylfumaryl-CoA <=> 3-Methylfumaryl-CoA (R09283, EC 5.4.1.3). Catalysed by 2-methylfumaryl-CoA isomerase: fldA (FIU90_03320).
18) 3-Methylfumaryl-CoA <=> (3S)-Citramalyl-CoA. 3-Methylfumaryl-CoA + H2O <=> (3S)-Citramalyl-CoA (R09282, EC 4.2.1.153). Catalysed by 3-methylfumaryl-CoA hydratase: FIU90_03310.
19) (3S)-Citramalyl-CoA <=> Acetyl-CoA + Pyruvate. Reaction R00237. No gene is listed for this step.

## Glycolysis (Embden-Meyerhof pathway), glucose => pyruvate (module M00001, partly present)
1) alpha-D-Glucose <=> alpha-D-Glucose 6-phosphate. ATP + alpha-D-Glucose <=> ADP + alpha-D-Glucose 6-phosphate (R01786, EC 2.7.1.2). Catalysed by glucokinase: glk (FIU90_05045).
2) alpha-D-Glucose 6-phosphate <=> D-Fructose 6-phosphate. Reaction R13199 (pgi), as in step 9 of module M00004.
3) D-Fructose 6-phosphate <=> D-Fructose 1,6-bisphosphate. Reaction R00756 or R05805. No gene is listed for this step.
4) D-Fructose 1,6-bisphosphate <=> Glycerone phosphate + D-Glyceraldehyde 3-phosphate. Reaction R01068 (fda), as in step 7 of module M00003.
5) Glycerone phosphate <=> D-Glyceraldehyde 3-phosphate. Reaction R01015 (tpiA), as in step 6 of module M00003.
6) D-Glyceraldehyde 3-phosphate <=> 3-Phospho-D-glyceroyl phosphate. Reaction R01061 (gap), as in step 5 of module M00003.
7) 3-Phospho-D-glyceroyl phosphate <=> 3-Phospho-D-glycerate. Reaction R01512 (pgk), as in step 4 of module M00003.
8) 3-Phospho-D-glycerate <=> 2-Phospho-D-glycerate. Reaction R01518 (gpmA), as in step 3 of module M00003.
9) 2-Phospho-D-glycerate <=> Phosphoenolpyruvate. Reaction R00658 (eno), as in step 2 of module M00003.
10) Phosphoenolpyruvate <=> Pyruvate. ATP + Pyruvate <=> ADP + Phosphoenolpyruvate (R00200, EC 2.7.1.40). Catalysed by pyruvate kinase: ttuE (FIU90_00665), FIU90_15090.

## Riboflavin biosynthesis, plants and bacteria, GTP => riboflavin/FMN/FAD (module M00125, partly present)
1) GTP <=> 2,5-Diamino-6-(5-phospho-D-ribosylamino)pyrimidin-4(3H)-one. GTP + 4 H2O <=> Formate + 2,5-Diamino-6-(5-phospho-D-ribosylamino)pyrimidin-4(3H)-one + 2 Orthophosphate (R00425, EC 3.5.4.25). Catalysed by GTP cyclohydrolase II: ribA (FIU90_03355); 3,4-dihydroxy 2-butanone 4-phosphate synthase / GTP cyclohydrolase II: ribBA (FIU90_09765).
2) 2,5-Diamino-6-(5-phospho-D-ribosylamino)pyrimidin-4(3H)-one <=> 5-Amino-6-(5'-phosphoribosylamino)uracil. 2,5-Diamino-6-(5-phospho-D-ribosylamino)pyrimidin-4(3H)-one + H2O <=> 5-Amino-6-(5'-phosphoribosylamino)uracil + Ammonia (R03459, EC 3.5.4.26). Catalysed by diaminohydroxyphosphoribosylaminopyrimidine deaminase / 5-amino-6-(5-phosphoribosylamino)uracil reductase: ribD (FIU90_04700).
3) 5-Amino-6-(5'-phosphoribosylamino)uracil <=> 5-Amino-6-(5'-phospho-D-ribitylamino)uracil. 5-Amino-6-(5'-phospho-D-ribitylamino)uracil + NADP+ <=> 5-Amino-6-(5'-phosphoribosylamino)uracil + NADPH + H+ (R03458, EC 1.1.1.193). Catalysed by diaminohydroxyphosphoribosylaminopyrimidine deaminase / 5-amino-6-(5-phosphoribosylamino)uracil reductase: ribD.
4) 5-Amino-6-(5'-phospho-D-ribitylamino)uracil <=> 5-Amino-6-(1-D-ribitylamino)uracil. Reaction R07280. No gene is listed for this step.
5) New starting compound: D-Ribulose 5-phosphate <=> L-3,4-Dihydroxybutan-2-one 4-phosphate. D-Ribulose 5-phosphate <=> L-3,4-Dihydroxybutan-2-one 4-phosphate + Formate (R07281, EC 4.1.99.12). Catalysed by 3,4-dihydroxy 2-butanone 4-phosphate synthase / GTP cyclohydrolase II: ribBA.
6) 5-Amino-6-(1-D-ribitylamino)uracil + L-3,4-Dihydroxybutan-2-one 4-phosphate <=> 6,7-Dimethyl-8-(D-ribityl)lumazine. 5-Amino-6-(1-D-ribitylamino)uracil + L-3,4-Dihydroxybutan-2-one 4-phosphate <=> 6,7-Dimethyl-8-(D-ribityl)lumazine + 2 H2O + Orthophosphate (R04457, EC 2.5.1.78). Catalysed by 6,7-dimethyl-8-ribityllumazine synthase: ribH1 (FIU90_09760).
7) 6,7-Dimethyl-8-(D-ribityl)lumazine <=> Riboflavin. 2 6,7-Dimethyl-8-(D-ribityl)lumazine <=> Riboflavin + 5-Amino-6-(1-D-ribitylamino)uracil (R00066, EC 2.5.1.9). Catalysed by riboflavin synthase: ribE (FIU90_04695).
8) Riboflavin <=> FMN. ATP + Riboflavin <=> ADP + FMN (R00549, EC 2.7.1.26). Catalysed by riboflavin kinase / FMN adenylyltransferase: ribF (FIU90_01820).
9) FMN <=> FAD. ATP + FMN <=> Diphosphate + FAD (R00161, EC 2.7.7.2). Catalysed by riboflavin kinase / FMN adenylyltransferase: ribF.

## Leucine degradation, leucine => acetoacetate + acetyl-CoA (module M00036, partly present)
1) L-Leucine <=> 4-Methyl-2-oxopentanoate. L-Leucine + 2-Oxoglutarate <=> 4-Methyl-2-oxopentanoate + L-Glutamate (R01090, EC 2.6.1.42). Catalysed by branched-chain amino acid aminotransferase: ilvE1, ilvE2.
2) 4-Methyl-2-oxopentanoate + Enzyme N6-(lipoyl)lysine => [Dihydrolipoyllysine-residue (2-methylpropanoyl)transferase] S-(3-methylbutanoyl)dihydrolipoyllysine. 4-Methyl-2-oxopentanoate + Thiamin diphosphate <=> 3-Methyl-1-hydroxybutyl-ThPP + CO2 (R07601, EC 1.2.4.4). Catalysed by 2-oxoisovalerate dehydrogenase E1 component subunit alpha: bkdA1 (FIU90_09170); 2-oxoisovalerate dehydrogenase E1 component subunit beta: bkdA2 (FIU90_09175). Then: 3-Methyl-1-hydroxybutyl-ThPP + Enzyme N6-(lipoyl)lysine <=> [Dihydrolipoyllysine-residue (2-methylpropanoyl)transferase] S-(3-methylbutanoyl)dihydrolipoyllysine + Thiamin diphosphate (R07602, EC 1.2.4.4). Catalysed by 2-oxoisovalerate dehydrogenase E1 component subunit alpha: bkdA1; 2-oxoisovalerate dehydrogenase E1 component subunit beta: bkdA2.
3) [Dihydrolipoyllysine-residue (2-methylpropanoyl)transferase] S-(3-methylbutanoyl)dihydrolipoyllysine <=> 3-Methylbutanoyl-CoA + Enzyme N6-(dihydrolipoyl)lysine. 3-Methylbutanoyl-CoA + Enzyme N6-(dihydrolipoyl)lysine <=> CoA + [Dihydrolipoyllysine-residue (2-methylpropanoyl)transferase] S-(3-methylbutanoyl)dihydrolipoyllysine (R04097, EC 2.3.1.168). Catalysed by 2-oxoisovalerate dehydrogenase E2 component (dihydrolipoyl transacylase): bkdB (FIU90_09180).
4) Enzyme N6-(dihydrolipoyl)lysine <=> Enzyme N6-(lipoyl)lysine. Reaction R07618 (lpd1, lpd2), as in step 6 of module M00009.
5) From the product of step 3: 3-Methylbutanoyl-CoA <=> 3-Methylcrotonyl-CoA. 3-Methylbutanoyl-CoA + FAD <=> 3-Methylcrotonyl-CoA + FADH2 (R04095, EC 1.3.8.4, 1.3.8.7). Catalysed by acyl-CoA dehydrogenase: mmgC2, FIU90_10425, mmgC7, acrC3; isovaleryl-CoA dehydrogenase: acdA3 (FIU90_03520).
6) 3-Methylcrotonyl-CoA <=> 3-Methylglutaconyl-CoA. ATP + 3-Methylcrotonyl-CoA + HCO3- <=> ADP + Orthophosphate + 3-Methylglutaconyl-CoA (R04138, EC 6.4.1.4). Catalysed by 3-methylcrotonyl-CoA carboxylase alpha subunit: accA3 (FIU90_14815); 3-methylcrotonyl-CoA carboxylase beta subunit: FIU90_03530.
7) 3-Methylglutaconyl-CoA <=> (S)-3-Hydroxy-3-methylglutaryl-CoA. Reaction R02085. No gene is listed for this step.
8) (S)-3-Hydroxy-3-methylglutaryl-CoA <=> Acetoacetate. (S)-3-Hydroxy-3-methylglutaryl-CoA <=> Acetyl-CoA + Acetoacetate (R01360, EC 4.1.3.4). Catalysed by hydroxymethylglutaryl-CoA lyase: yngG (FIU90_14345).

## Methionine biosynthesis, aspartate => homoserine => methionine (module M00017, partly present)
1) L-Aspartate <=> 4-Phospho-L-aspartate. Reaction R00480 (ask), as in step 1 of module M00016.
2) 4-Phospho-L-aspartate <=> L-Aspartate 4-semialdehyde. Reaction R02291 (asd2), as in step 2 of module M00016.
3) L-Aspartate 4-semialdehyde <=> L-Homoserine. Reaction R01773 (hom), as in step 3 of module M00018. Alternatively: Reaction R01775 (hom), as in step 3 of module M00018.
4) L-Homoserine <=> O-Succinyl-L-homoserine. Succinyl-CoA + L-Homoserine <=> CoA + O-Succinyl-L-homoserine (R01777, EC 2.3.1.46). Catalysed by homoserine O-acetyltransferase/O-succinyltransferase: metX (FIU90_04170).
5) O-Succinyl-L-homoserine <=> L-Cystathionine. Reaction R03260. No gene is listed for this step.
6) From the product of step 3: L-Homoserine <=> O-Phospho-L-homoserine. Reaction R01771 (thrB), as in step 4 of module M00018.
7) O-Phospho-L-homoserine <=> L-Cystathionine. Reaction R13363. No gene is listed for this step.
8) L-Cystathionine <=> L-Homocysteine. L-Cystathionine + H2O <=> L-Homocysteine + Ammonia + Pyruvate (R01286, EC 4.4.1.13). Catalysed by cysteine-S-conjugate beta-lyase: metC (FIU90_06015).
9) L-Homocysteine <=> L-Methionine. 5-Methyltetrahydrofolate + L-Homocysteine <=> Tetrahydrofolate + L-Methionine (R00946, EC 2.1.1.13). Catalysed by 5-methyltetrahydrofolate--homocysteine methyltransferase: metH1 (FIU90_14950), metH2 (FIU90_14955).

## Heme biosynthesis, plants and bacteria, glutamate => heme (module M00121, partly present)
1) L-Glutamate <=> L-Glutamyl-tRNA(Glu). tRNA(Glu) + L-Glutamate + ATP <=> L-Glutamyl-tRNA(Glu) + Diphosphate + AMP (R05578, EC 6.1.1.17). Catalysed by glutamyl-tRNA synthetase: gltX1 (FIU90_00755), gltX3 (FIU90_10540).
2) L-Glutamyl-tRNA(Glu) <=> (S)-4-Amino-5-oxopentanoate. Reaction R04109. No gene is listed for this step.
3) (S)-4-Amino-5-oxopentanoate <=> 5-Aminolevulinate. Reaction R02272. No gene is listed for this step.
4) 5-Aminolevulinate <=> Porphobilinogen. 2 5-Aminolevulinate <=> Porphobilinogen + 2 H2O (R00036, EC 4.2.1.24). Catalysed by porphobilinogen synthase: hemB (FIU90_02210).
5) Porphobilinogen <=> Hydroxymethylbilane. 4 Porphobilinogen + H2O <=> Hydroxymethylbilane + 4 Ammonia (R00084, EC 2.5.1.61). Catalysed by hydroxymethylbilane synthase: hemC (FIU90_12985).
6) Hydroxymethylbilane <=> Uroporphyrinogen III. Hydroxymethylbilane <=> Uroporphyrinogen III + H2O (R03165, EC 4.2.1.75). Catalysed by uroporphyrinogen-III synthase: FIU90_12980.
7) Uroporphyrinogen III <=> Coproporphyrinogen III. Uroporphyrinogen III <=> Coproporphyrinogen III + 4 CO2 (R03197, EC 4.1.1.37). Catalysed by uroporphyrinogen decarboxylase: hemE (FIU90_02335).
8) Coproporphyrinogen III <=> Protoporphyrinogen IX. Coproporphyrinogen III + Oxygen <=> Protoporphyrinogen IX + 2 CO2 + 2 H2O (R03220, EC 1.3.3.3). Catalysed by coproporphyrinogen III oxidase: hemF (FIU90_14415).
9) Protoporphyrinogen IX <=> Protoporphyrin. Protoporphyrinogen IX + 3 Acceptor <=> Protoporphyrin + 3 Reduced acceptor (R12605, EC 1.3.99.-). Catalysed by protoporphyrinogen IX oxidase: FIU90_02330.
10) Protoporphyrin <=> Heme. Protoporphyrin + Fe2+ <=> Heme + 2 H+ (R00310, EC 4.98.1.1). Catalysed by protoporphyrin/coproporphyrin ferrochelatase: hemH (FIU90_04235).

## C5 isoprenoid biosynthesis, non-mevalonate pathway (module M00096, partly present)
1) D-Glyceraldehyde 3-phosphate + Pyruvate <=> 1-Deoxy-D-xylulose 5-phosphate. Pyruvate + D-Glyceraldehyde 3-phosphate <=> 1-Deoxy-D-xylulose 5-phosphate + CO2 (R05636, EC 2.2.1.7). Catalysed by 1-deoxy-D-xylulose-5-phosphate synthase: dxs (FIU90_02890).
2) 1-Deoxy-D-xylulose 5-phosphate <=> 2-C-Methyl-D-erythritol 4-phosphate. 2-C-Methyl-D-erythritol 4-phosphate + NADP+ <=> 1-Deoxy-D-xylulose 5-phosphate + NADPH + H+ (R05688, EC 1.1.1.267). Catalysed by 1-deoxy-D-xylulose-5-phosphate reductoisomerase: dxr (FIU90_07840).
3) 2-C-Methyl-D-erythritol 4-phosphate <=> 4-(Cytidine 5'-diphospho)-2-C-methyl-D-erythritol. 2-C-Methyl-D-erythritol 4-phosphate + CTP <=> 4-(Cytidine 5'-diphospho)-2-C-methyl-D-erythritol + Diphosphate (R05633, EC 2.7.7.60). Catalysed by 2-C-methyl-D-erythritol 4-phosphate cytidylyltransferase / 2-C-methyl-D-erythritol 2,4-cyclodiphosphate synthase: ispDF (FIU90_10325).
4) 4-(Cytidine 5'-diphospho)-2-C-methyl-D-erythritol <=> 2-Phospho-4-(cytidine 5'-diphospho)-2-C-methyl-D-erythritol. 4-(Cytidine 5'-diphospho)-2-C-methyl-D-erythritol + ATP <=> 2-Phospho-4-(cytidine 5'-diphospho)-2-C-methyl-D-erythritol + ADP (R05634, EC 2.7.1.148). Catalysed by 4-diphosphocytidyl-2-C-methyl-D-erythritol kinase: ispE (FIU90_10890).
5) 2-Phospho-4-(cytidine 5'-diphospho)-2-C-methyl-D-erythritol <=> 2-C-Methyl-D-erythritol 2,4-cyclodiphosphate. 2-Phospho-4-(cytidine 5'-diphospho)-2-C-methyl-D-erythritol <=> 2-C-Methyl-D-erythritol 2,4-cyclodiphosphate + CMP (R05637, EC 4.6.1.12). Catalysed by 2-C-methyl-D-erythritol 4-phosphate cytidylyltransferase / 2-C-methyl-D-erythritol 2,4-cyclodiphosphate synthase: ispDF.
